One subsystem of Gut microbiome atlas model msp_0697, a genome-scale metabolic model of Clostridium sp. CAG:221 (metagenomic species pangenome msp_0697): 3 reactions.
The model file names no subsystems; reactions are grouped by the subsystem or pathway that their identifiers have in BiGG, VMH, KEGG or MetaCyc, so a group may be only a fragment of its pathway.

reaction | equation | compartment | EC | gene rule | PMID
L-Lysine carboxy-lyase | L-Lysine + H+ -> CO2 + Cadaverine | cytosol | 4.1.1.18 | - | -
4-Trimethylammoniobutanal:NAD+ 1-oxidoreductase | H2O + NAD + 4-Trimethylammoniobutanal -> NADH + 2 H+ + gamma-butyrobetaine | cytosol | 1.2.1.3, 1.2.1.47 | - | -
5,10-Methylenetetrahydrofolate:glycine hydroxymethyltransferase | Glycine + 4-Trimethylammoniobutanal <-> 3-Hydroxy-N6,N6,N6-trimethyl-L-lysine | cytosol | 2.1.2.1, 4.1.2.- | - | -

Subsystem: Lysine degradation